1496.5985.PATRIC.KEGGprot.bhi (csbl/cdifficile_diet_interactions): Phenylpropanoid biosynthesis
Organism: an organism or community that the file does not name
4 reactions and 4 genes.
The model file names no subsystems; reactions are grouped by the subsystem or pathway that their identifiers have in BiGG, VMH, KEGG or MetaCyc, so a group may be only a fragment of its pathway.
Gene identifiers with a prefix, such as noa:BKM31_32915, appear to be sequence matches in KEGG and can belong to other species.

reaction | equation | compartment | EC | gene rule | PMID
rxn33569_c: Beta-D-Glucosyl-2-Coumarinate Glucohydrolase | beta-D-Glucosyl-2-coumarinate + H2O <-> 2-Coumarinate + beta-D-Glucose | cytosol | 3.2.1.21 | noa:BKM31_32915 or now:GBF35_11770 | -
rxn02118_c: phenylacrylic acid decarboxylase | 4-Coumarate + H+ -> 4-Vinylphenol + CO2 | cytosol | 4.1.1.- | din:Selin_2041 | -
rxn02415_c: rxn02415 | Caffeate + H+ -> 3,4-Dihydroxystyrene + CO2 | cytosol | 4.1.1.- | din:Selin_2041 | -
rxn33703_c: S-Adenosyl-L-Methionine:Caffeoyl-Coa 3-O-Methyltransferase | 5-Hydroxyferuloyl-CoA + S-Adenosyl-L-methionine <-> Sinapoyl-CoA + S-Adenosyl-homocysteine + H+ | cytosol | 2.1.1.104 | bce:BC4378 | -

Genes: noa:BKM31_32915, now:GBF35_11770, din:Selin_2041, bce:BC4378